One subsystem of SRR9205572.asm1 (Gibbons-Lab/2021_microbiome_course_data), a genome-scale metabolic model of an organism or community that the file does not name: 7 reactions and 3 genes.
The model file names no subsystems; reactions are grouped by the subsystem or pathway that their identifiers have in BiGG, VMH, KEGG or MetaCyc, so a group may be only a fragment of its pathway.

1. 3  nucleotidase  3  AMP, EC 3.1.3.6
   3 AMP + H2O <=> Adenosine + Phosphate  (cytosol)
   Genes: k141_57_135
   Rhea 27898, 27899; KEGG R01562; MetaNetX MNXR94935

2. 3  nucleotidase  3  UMP, EC 3.1.3.6
   3 UMP + H2O <=> Phosphate + Uridine  (cytosol)
   Genes: k141_57_135
   Rhea 27890, 27891; KEGG R01877; MetaNetX MNXR94932

3. 3  nucleotidase  3  cMP, EC 3.1.3.6
   3 CMP + H2O <=> Cytidine + Phosphate  (cytosol)
   Genes: k141_57_135
   Rhea 27894, 27895; KEGG R02370; MetaNetX MNXR94934

4. 3  nucleotidase  guanosine 3  phosphate, EC 3.1.3.6
   Guanosine 3 phosphate + H2O <=> Guanosine + Phosphate  (cytosol)
   Genes: k141_57_135
   Rhea 27862, 27863; KEGG R02148; MetaNetX MNXR94936

5. Deoxycytidine kinase, EC 2.7.1.145, 2.7.1.213, 2.7.1.74
   ATP + Deoxycytidine => ADP + DCMP + H+  (cytosol)
   Genes: k141_119_32
   Rhea 46040, 46041; KEGG R01666; MetaNetX MNXR95433

6. Phosphoribosylformylglycinamidine synthase, EC 6.3.5.3
   ATP + N2-Formyl-N1-(5-phospho-D-ribosyl)glycinamide + L-Glutamine + H2O => ADP + 2-(Formamido)-N1-(5-phospho-D-ribosyl)acetamidine + L-Glutamate + 2 H+ + Phosphate  (cytosol)
   Genes: k141_105_17
   Rhea 17129, 17130; MetaNetX MNXR138721

7. Uricase, EC 1.7.3.3
   2 H2O + O2 + Urate => Allantoin + CO2 + Hydrogen peroxide  (cytosol)
   Rhea 30651, 30652; MetaNetX MNXR105159

Subsystem: Nucleotides and nucleic acids